Transport, extracellular in Cutibacterium acnes HL087PA2 (part 1 of 3)
Subsystem of AGORA2 Cutibacterium acnes HL087PA2, a genome-scale metabolic model of Cutibacterium acnes HL087PA2, version 2.01. It holds 462 reactions and 118 genes.

- 1-hydroxy S-ibuprofen-glucuronide [extracellular space] → 1-hydroxy S-ibuprofen-glucuronide [cytosol]. Transport of D-Glucuronate (in),1-hydroxy S-ibuprofen-glucuronide, encoded by 765082.3.1730_58.peg.
- 1-hydroxy S-ibuprofen [cytosol] → 1-hydroxy S-ibuprofen [extracellular space]. beta-glucuronidase reaction product export,1-hydroxy S-ibuprofen, no gene assigned.
- 1-OH-midazolam-glucuronide [extracellular space] → 1-OH-midazolam-glucuronide [cytosol]. transport of D-Glucuronate 1-OH-midazolam-glucuronide, encoded by 765082.3.1730_58.peg.
- 1-OH-midazolam [cytosol] → 1-OH-midazolam [extracellular space]. beta-glucuronidase reaction product export 1-OH-midazolam, no gene assigned.
- 2-Demethylmenaquinone 8 [extracellular space] + ATP [cytosol] + H2O [cytosol] → 2-Demethylmenaquinone 8 [cytosol] + ADP [cytosol] + H+ [cytosol] + phosphate [cytosol]. 2-Demethylmenaquinone 8 uptake via ABC transporter, no gene assigned.
- 2-hydroxy-atorvastatin-acyl-glucuronide [extracellular space] → 2-hydroxy-atorvastatin-acyl-glucuronide [cytosol]. transport of D-Glucuronate 2-hydroxy-atorvastatin-acyl-glucuronide, encoded by 765082.3.1730_58.peg.
- 2-hydroxy-atorvastatin-acid / ortho-hydroxy-atorvastatin acid [cytosol] → 2-hydroxy-atorvastatin-acid / ortho-hydroxy-atorvastatin acid [extracellular space]. beta-glucuronidase reaction product export 2-hydroxy-atorvastatin-acid / ortho-hydroxy-atorvastatin acid, no gene assigned.
- 2-hydroxy-atorvastatin-lactone-glucuronide [extracellular space] → 2-hydroxy-atorvastatin-lactone-glucuronide [cytosol]. transport of D-Glucuronate 2-hydroxy-atorvastatin-lactone-glucuronide, encoded by 765082.3.1730_58.peg.
- 2-hydroxy-atorvastatin-lactone / ortho-hydroxy-atorvastatin lactone [cytosol] → 2-hydroxy-atorvastatin-lactone / ortho-hydroxy-atorvastatin lactone [extracellular space]. beta-glucuronidase reaction product export 2-hydroxy-atorvastatin-lactone / ortho-hydroxy-atorvastatin lactone, no gene assigned.
- 2-hydroxy S-ibuprofen-glucuronide [extracellular space] → 2-hydroxy S-ibuprofen-glucuronide [cytosol]. Transport of D-Glucuronate (in),2-hydroxy S-ibuprofen-glucuronide, encoded by 765082.3.1730_58.peg.
- 2-hydroxy-S-ibuprofen [cytosol] → 2-hydroxy-S-ibuprofen [extracellular space]. beta-glucuronidase reaction product export,2-hydroxy-S-ibuprofen, no gene assigned.
- 2-Hydroxy Carbamazepine Glucuronide [extracellular space] → 2-Hydroxy Carbamazepine Glucuronide [cytosol]. transport of D-Glucuronate 2-Hydroxy Carbamazepine Glucuronide, encoded by 765082.3.1730_58.peg.
- 2-Hydroxycarbamazepine [cytosol] → 2-Hydroxycarbamazepine [extracellular space]. beta-glucuronidase reaction product export 2-Hydroxycarbamazepine, no gene assigned.
- 2-Hydroxymetronidazole Glucuronide [extracellular space] → 2-Hydroxymetronidazole Glucuronide [cytosol]. transport of D-Glucuronate 2-Hydroxymetronidazole Glucuronide, encoded by 765082.3.1730_58.peg.
- 2-Hydroxymetronidazole [cytosol] → 2-Hydroxymetronidazole [extracellular space]. beta-glucuronidase reaction product export 2-Hydroxymetronidazole, no gene assigned.
- 3-hydroxy S-ibuprofen-glucuronide [extracellular space] → 3-hydroxy S-ibuprofen-glucuronide [cytosol]. Transport of D-Glucuronate (in),3-hydroxy S-ibuprofen-glucuronide, encoded by 765082.3.1730_58.peg.
- 3-hydroxy S-ibuprofen [cytosol] → 3-hydroxy S-ibuprofen [extracellular space]. beta-glucuronidase reaction product export,3-hydroxy S-ibuprofen, no gene assigned.
- 3-methoxy-acetaminophen [cytosol] → 3-methoxy-acetaminophen [extracellular space]. beta-glucuronidase reaction product export 3-methoxy-acetaminophen, no gene assigned.
- 3-Hydroxy Carbamazepine Glucuronide [extracellular space] → 3-Hydroxy Carbamazepine Glucuronide [cytosol]. transport of D-Glucuronate 3-Hydroxy Carbamazepine Glucuronide, encoded by 765082.3.1730_58.peg.
- 3-Hydroxycarbamazepine [cytosol] → 3-Hydroxycarbamazepine [extracellular space]. beta-glucuronidase reaction product export 3-Hydroxycarbamazepine, no gene assigned.
- 3-Hydroxydesloratadine Glucuronide [extracellular space] → 3-Hydroxydesloratadine Glucuronide [cytosol]. transport of D-Glucuronate 3-Hydroxydesloratadine Glucuronide, encoded by 765082.3.1730_58.peg.
- 3-Hydroxydesloratadine [cytosol] → 3-Hydroxydesloratadine [extracellular space]. beta-glucuronidase reaction product export 3-Hydroxydesloratadine, no gene assigned.
- 3-Hydroxy N-Desethylamiodarone Glucuronide (3-Hydroxy_MDEA_Glc) (M15) [extracellular space] → 3-Hydroxy N-Desethylamiodarone Glucuronide (3-Hydroxy_MDEA_Glc) (M15) [cytosol]. transport of D-Glucuronate 3-Hydroxy N-Desethylamiodarone Glucuronide (3-Hydroxy_MDEA_Glc) (M15), encoded by 765082.3.1730_58.peg.
- 3-Hydroxy N-Desethylamiodarone (3-Hydroxy_MDEA) (M8) [cytosol] → 3-Hydroxy N-Desethylamiodarone (3-Hydroxy_MDEA) (M8) [extracellular space]. beta-glucuronidase reaction product export 3-Hydroxy N-Desethylamiodarone (3-Hydroxy_MDEA) (M8), no gene assigned.
- 3-Hydroxymorphinan O-Glucuronide [extracellular space] → 3-Hydroxymorphinan O-Glucuronide [cytosol]. transport of D-Glucuronate 3-Hydroxymorphinan O-Glucuronide, encoded by 765082.3.1730_58.peg.
- 3-Hydroxymorphinan [cytosol] → 3-Hydroxymorphinan [extracellular space]. beta-glucuronidase reaction product export 3-Hydroxymorphinan, no gene assigned.
- 4-Dehydroxytempol 1-O-Glucuronide [extracellular space] → 4-Dehydroxytempol 1-O-Glucuronide [cytosol]. transport of D-Glucuronate 4-Dehydroxytempol 1-O-Glucuronide, encoded by 765082.3.1730_58.peg.
- 4-Dehydroxytempol [cytosol] → 4-Dehydroxytempol [extracellular space]. beta-glucuronidase reaction product export 4-Dehydroxytempol, no gene assigned.
- 4-OH-midazolam-glucuronide [extracellular space] → 4-OH-midazolam-glucuronide [cytosol]. transport of D-Glucuronate 4-OH-midazolam-glucuronide, encoded by 765082.3.1730_58.peg.
- 4-OH-midazolam [cytosol] → 4-OH-midazolam [extracellular space]. beta-glucuronidase reaction product export 4-OH-midazolam, no gene assigned.
- 4-Hydroxydiclofenac Glucuronide [extracellular space] → 4-Hydroxydiclofenac Glucuronide [cytosol]. transport of D-Glucuronate 4-Hydroxydiclofenac Glucuronide, encoded by 765082.3.1730_58.peg.
- 4-Hydroxydiclofenac [cytosol] → 4-Hydroxydiclofenac [extracellular space]. beta-glucuronidase reaction product export 4-Hydroxydiclofenac, no gene assigned.
- 4-Hydroxybenzyl Ketoprofen Glucuronide [extracellular space] → 4-Hydroxybenzyl Ketoprofen Glucuronide [cytosol]. transport of D-Glucuronate 4-Hydroxybenzyl Ketoprofen Glucuronide, encoded by 765082.3.1730_58.peg.
- 4-Hydroxybenzyl Ketoprofen [cytosol] → 4-Hydroxybenzyl Ketoprofen [extracellular space]. beta-glucuronidase reaction product export 4-Hydroxybenzyl Ketoprofen, no gene assigned.
- 4-Hydroxy Levamisole Glucuronide [extracellular space] → 4-Hydroxy Levamisole Glucuronide [cytosol]. transport of D-Glucuronate 4-Hydroxy Levamisole Glucuronide, encoded by 765082.3.1730_58.peg.
- 4-Hydroxy Levamisole (M1) [cytosol] → 4-Hydroxy Levamisole (M1) [extracellular space]. beta-glucuronidase reaction product export 4-Hydroxy Levamisole (M1), no gene assigned.
- 4-Hydroxymethamphetamine Glucuronide [extracellular space] → 4-Hydroxymethamphetamine Glucuronide [cytosol]. transport of D-Glucuronate 4-Hydroxymethamphetamine Glucuronide, encoded by 765082.3.1730_58.peg.
- 4-Hydroxymethamphetamine [cytosol] → 4-Hydroxymethamphetamine [extracellular space]. beta-glucuronidase reaction product export 4-Hydroxymethamphetamine, no gene assigned.
- 4-Hydroxypropranolol Glucuronide [extracellular space] → 4-Hydroxypropranolol Glucuronide [cytosol]. transport of D-Glucuronate 4-Hydroxypropranolol Glucuronide, encoded by 765082.3.1730_58.peg.
- 4-Hydroxypropanolol [cytosol] → 4-Hydroxypropanolol [extracellular space]. beta-glucuronidase reaction product export 4-Hydroxypropanolol, no gene assigned.
- 4-Hydroxy Triazolam Glucuronide [extracellular space] → 4-Hydroxy Triazolam Glucuronide [cytosol]. transport of D-Glucuronate 4-Hydroxy Triazolam Glucuronide, encoded by 765082.3.1730_58.peg.
- 4-Hydroxytriazolam [cytosol] → 4-Hydroxytriazolam [extracellular space]. beta-glucuronidase reaction product export 4-Hydroxytriazolam, no gene assigned.
- 4-Hydroxyvoriconazole Glucuronide [extracellular space] → 4-Hydroxyvoriconazole Glucuronide [cytosol]. transport of D-Glucuronate 4-Hydroxyvoriconazole Glucuronide, encoded by 765082.3.1730_58.peg.
- 4-Hydroxyvoriconazole [cytosol] → 4-Hydroxyvoriconazole [extracellular space]. beta-glucuronidase reaction product export 4-Hydroxyvoriconazole, no gene assigned.
- 5-hydroxy-fluvastatin-glucuronide [extracellular space] → 5-hydroxy-fluvastatin-glucuronide [cytosol]. transport of D-Glucuronate 5-hydroxy-fluvastatin-glucuronide, encoded by 765082.3.1730_58.peg.
- 5-hydroxy-fluvastatin [cytosol] → 5-hydroxy-fluvastatin [extracellular space]. beta-glucuronidase reaction product export 5-hydroxy-fluvastatin, no gene assigned.
- 5-Hydroxy-Sulfapyridine-O-Glucuronide [extracellular space] → 5-Hydroxy-Sulfapyridine-O-Glucuronide [cytosol]. transport of D-Glucuronate 5-Hydroxy-Sulfapyridine-O-Glucuronide, encoded by 765082.3.1730_58.peg.
- 5-Hydroxy-Sulfapyridine [cytosol] → 5-Hydroxy-Sulfapyridine [extracellular space]. beta-glucuronidase reaction product export 5-Hydroxy-Sulfapyridine, no gene assigned.
- 6-beta-OH-gliclazide-glucuronide [extracellular space] → 6-beta-OH-gliclazide-glucuronide [cytosol]. transport of D-Glucuronate 6-beta-OH-gliclazide-glucuronide, encoded by 765082.3.1730_58.peg.
- 6-beta-OH-gliclazide [cytosol] → 6-beta-OH-gliclazide [extracellular space]. beta-glucuronidase reaction product export 6-beta-OH-gliclazide, no gene assigned.
- 6-hydroxy-fluvastatin-glucuronide [extracellular space] → 6-hydroxy-fluvastatin-glucuronide [cytosol]. transport of D-Glucuronate 6-hydroxy-fluvastatin-glucuronide, encoded by 765082.3.1730_58.peg.
- 6-hydroxy-fluvastatin [cytosol] → 6-hydroxy-fluvastatin [extracellular space]. beta-glucuronidase reaction product export 6-hydroxy-fluvastatin, no gene assigned.
- 7-beta-OH-gliclazide-glucuronide [extracellular space] → 7-beta-OH-gliclazide-glucuronide [cytosol]. Transport of D-Glucuronate (in),7-beta-OH-gliclazide-glucuronide, encoded by 765082.3.1730_58.peg.
- 7-beta-OH-gliclazide [cytosol] → 7-beta-OH-gliclazide [extracellular space]. beta-glucuronidase reaction product export,7-beta-OH-gliclazide, no gene assigned.
- 7-hydroxy-Efavirenz Glucuronide [extracellular space] → 7-hydroxy-Efavirenz Glucuronide [cytosol]. transport of D-Glucuronate 7-hydroxy-Efavirenz Glucuronide, encoded by 765082.3.1730_58.peg.
- 7-hydroxy-Efavirenz [cytosol] → 7-hydroxy-Efavirenz [extracellular space]. beta-glucuronidase reaction product export 7-hydroxy-Efavirenz, no gene assigned.
- 8,14-Dihydroxyefavirenz Glucuronide [extracellular space] → 8,14-Dihydroxyefavirenz Glucuronide [cytosol]. transport of D-Glucuronate 8 14-Dihydroxyefavirenz Glucuronide, encoded by 765082.3.1730_58.peg.
- 8,14-Dihydroxyefavirenz [cytosol] → 8,14-Dihydroxyefavirenz [extracellular space]. beta-glucuronidase reaction product export 8 14-Dihydroxyefavirenz, no gene assigned.
- 8-hydroxy-Efavirenz Glucuronide [extracellular space] → 8-hydroxy-Efavirenz Glucuronide [cytosol]. transport of D-Glucuronate 8-hydroxy-Efavirenz Glucuronide, encoded by 765082.3.1730_58.peg.
- 8-hydroxy-Efavirenz [cytosol] → 8-hydroxy-Efavirenz [extracellular space]. beta-glucuronidase reaction product export 8-hydroxy-Efavirenz, no gene assigned.
- N-acetyl-D-glucosamine [extracellular space] + Phosphoenolpyruvate [cytosol] → N-acetyl-D-glucosamine 6-phosphate(2-) [cytosol] + Pyruvate [cytosol]. N-Acetyl-D-glucosamine transport via PEP:Pyr PTS (EC 2.7.1.69), encoded by HMPREF9580_RS01350 and (HMPREF9580_RS08110 or HMPREF9580_RS01605) and (HMPREF9580_RS08110 or HMPREF9580_RS01605) and unknown gene.
- Acetaminophen glucuronide [extracellular space] → Acetaminophen glucuronide [cytosol]. transport of D-Glucuronate Acetaminophen glucuronide, encoded by 765082.3.1730_58.peg.
- Acetaminophen Glucuronide [extracellular space] → Acetaminophen Glucuronide [cytosol]. transport of D-Glucuronate Acetaminophen Glucuronide, encoded by 765082.3.1730_58.peg.
- acetaminophen/ paracetamol [cytosol] → acetaminophen/ paracetamol [extracellular space]. beta-glucuronidase reaction product export Acetaminophen, no gene assigned.
- (R)-Acetoin [extracellular space] ⇌ (R)-Acetoin [cytosol]. R acetoin diffusion, no gene assigned.
- Acetyl 4-Aminobenzoylglycine Glucuronide [extracellular space] → Acetyl 4-Aminobenzoylglycine Glucuronide [cytosol]. transport of D-Glucuronate Acetyl 4-Aminobenzoylglycine Glucuronide, encoded by 765082.3.1730_58.peg.
- Acetyl 4-Aminobenzoylglycine [cytosol] → Acetyl 4-Aminobenzoylglycine [extracellular space]. beta-glucuronidase reaction product export Acetyl 4-Aminobenzoylglycine, no gene assigned.
- Acetate [extracellular space] ⇌ Acetate [cytosol]. acetate transporter, no gene assigned.
- Adenosylcobalamin [extracellular space] + ATP [cytosol] + H2O [cytosol] → Adenosylcobalamin [cytosol] + ADP [cytosol] + H+ [cytosol] + phosphate [cytosol]. Adenosylcobalamin transport via ABC system, encoded by 765082.3.1868_54.peg or 765082.3.1869_56.peg or 765082.3.1870_55.peg or 765082.3.1871_55.peg or 765082.3.2104_56.peg.
- L-alanyl-L-aspartate [extracellular space] + ATP [cytosol] + H2O [cytosol] → ADP [cytosol] + L-alanyl-L-aspartate [cytosol] + H+ [cytosol] + phosphate [cytosol]. L-alanyl-L-aspartate transport via ABC system, encoded by HMPREF9580_RS09465 or (HMPREF9580_RS04025 or HMPREF9580_RS09460) or HMPREF9580_RS07640 or HMPREF9580_RS09445.
- L-alanyl-L-glutamine [extracellular space] + ATP [cytosol] + H2O [cytosol] → ADP [cytosol] + L-alanyl-L-glutamine [cytosol] + H+ [cytosol] + phosphate [cytosol]. L-alanyl-L-glutamine transport via ABC system, encoded by HMPREF9580_RS09465 or (HMPREF9580_RS04025 or HMPREF9580_RS09460) or HMPREF9580_RS07640 or HMPREF9580_RS09445.
- L-alanyl-L-glutamate [extracellular space] + ATP [cytosol] + H2O [cytosol] → ADP [cytosol] + L-alanyl-L-glutamate [cytosol] + H+ [cytosol] + phosphate [cytosol]. L-alanyl-L-glutamate transport via ABC system, encoded by HMPREF9580_RS09465 or (HMPREF9580_RS04025 or HMPREF9580_RS09460) or HMPREF9580_RS07640 or HMPREF9580_RS09445.
- L-alanylglycine [extracellular space] + ATP [cytosol] + H2O [cytosol] → ADP [cytosol] + L-alanylglycine [cytosol] + H+ [cytosol] + phosphate [cytosol]. L-alanylglycine transport via ABC system, encoded by HMPREF9580_RS09465 or (HMPREF9580_RS04025 or HMPREF9580_RS09460) or HMPREF9580_RS07640 or HMPREF9580_RS09445.
- L-alanyl-L-histidine [extracellular space] + ATP [cytosol] + H2O [cytosol] → ADP [cytosol] + L-alanyl-L-histidine [cytosol] + H+ [cytosol] + phosphate [cytosol]. L-alanyl-L-histidine transport via ABC system, encoded by HMPREF9580_RS09465 or (HMPREF9580_RS04025 or HMPREF9580_RS09460) or HMPREF9580_RS07640 or HMPREF9580_RS09445.
- L-alanyl-L-leucine [extracellular space] + ATP [cytosol] + H2O [cytosol] → ADP [cytosol] + L-alanyl-L-leucine [cytosol] + H+ [cytosol] + phosphate [cytosol]. L-alanyl-L-leucine transport via ABC system, encoded by HMPREF9580_RS09465 or (HMPREF9580_RS09460 or HMPREF9580_RS04025) or HMPREF9580_RS07640 or HMPREF9580_RS09445.
- L-alanine [extracellular space] ⇌ L-alanine [cytosol]. Transport of Alanine via Pat4, encoded by 765082.3.292.peg or 765082.3.922.peg or 765082.3.1679.peg or 765082.3.1680.peg.
- L-alanyl-L-threonine [extracellular space] + ATP [cytosol] + H2O [cytosol] → ADP [cytosol] + L-alanyl-L-threonine [cytosol] + H+ [cytosol] + phosphate [cytosol]. L-alanyl-L-threonine transport via ABC system, encoded by HMPREF9580_RS09465 or (HMPREF9580_RS09460 or HMPREF9580_RS04025) or HMPREF9580_RS07640 or HMPREF9580_RS09445.
- L-alanine [extracellular space] + H+ [extracellular space] → L-alanine [cytosol] + H+ [cytosol]. L-alanine transport in via proton symport, encoded by HMPREF9580_RS10875.
- Allantoin [extracellular space] + H+ [extracellular space] ⇌ Allantoin [cytosol] + H+ [cytosol]. Allatoin transport in via proton symport, encoded by (HMPREF9580_RS08370 or HMPREF9580_RS10020) or WP_002519192.1.
- 4-Hydroxyalprazolam Glucuronide [extracellular space] → 4-Hydroxyalprazolam Glucuronide [cytosol]. transport of D-Glucuronate 4-Hydroxyalprazolam Glucuronide, encoded by 765082.3.1730_58.peg.
- 4-Hydroxyalprazolam [cytosol] → 4-Hydroxyalprazolam [extracellular space]. beta-glucuronidase reaction product export 4-Hydroxyalprazolam, no gene assigned.
- Alpha-Hydroxyalprazolam Glucuronide [extracellular space] → Alpha-Hydroxyalprazolam Glucuronide [cytosol]. transport of D-Glucuronate Alpha-Hydroxyalprazolam Glucuronide, encoded by 765082.3.1730_58.peg.
- Alpha-Hydroxyalprazolam [cytosol] → Alpha-Hydroxyalprazolam [extracellular space]. beta-glucuronidase reaction product export Alpha-Hydroxyalprazolam, no gene assigned.
- Desmethylalfentanil Glucuronide (AM14 Glucuronide) [extracellular space] → Desmethylalfentanil Glucuronide (AM14 Glucuronide) [cytosol]. transport of D-Glucuronate Desmethylalfentanil Glucuronide (AM14 Glucuronide), encoded by 765082.3.1730_58.peg.
- Desmethylalfentanil (AM14) [cytosol] → Desmethylalfentanil (AM14) [extracellular space]. beta-glucuronidase reaction product export Desmethylalfentanil (AM14), no gene assigned.
- AM1c (cyclosporine) [cytosol] → AM1c (cyclosporine) [extracellular space]. beta-glucuronidase reaction product export AM1c (cyclosporine), no gene assigned.
- AM1c-glucuronide (cyclosporine) [extracellular space] → AM1c-glucuronide (cyclosporine) [cytosol]. transport of D-Glucuronate AM1c-glucuronide (cyclosporine), encoded by 765082.3.1730_58.peg.
- N-(4-Hydroxyphenyl)Propanamide Glucuronide (AM5 Glucuronide) [extracellular space] → N-(4-Hydroxyphenyl)Propanamide Glucuronide (AM5 Glucuronide) [cytosol]. transport of D-Glucuronate N-(4-Hydroxyphenyl)Propanamide Glucuronide (AM5 Glucuronide), encoded by 765082.3.1730_58.peg.
- N-(4-Hydroxyphenyl)Propanamide (AM5) [cytosol] → N-(4-Hydroxyphenyl)Propanamide (AM5) [extracellular space]. beta-glucuronidase reaction product export N-(4-Hydroxyphenyl)Propanamide (AM5), no gene assigned.
- Desmethylnoralfentanil Glucuronide (AM6 Glucuronide) [extracellular space] → Desmethylnoralfentanil Glucuronide (AM6 Glucuronide) [cytosol]. transport of D-Glucuronate Desmethylnoralfentanil Glucuronide (AM6 Glucuronide), encoded by 765082.3.1730_58.peg.
- Desmethylnoralfentanil (AM6) [cytosol] → Desmethylnoralfentanil (AM6) [extracellular space]. beta-glucuronidase reaction product export Desmethylnoralfentanil (AM6), no gene assigned.
- Carboxylamiodarone Glucuronide (M19) [extracellular space] → Carboxylamiodarone Glucuronide (M19) [cytosol]. transport of D-Glucuronate Carboxylamiodarone Glucuronide (M19), encoded by 765082.3.1730_58.peg.
- Carboxylamiodarone (M12) [cytosol] → Carboxylamiodarone (M12) [extracellular space]. beta-glucuronidase reaction product export Carboxylamiodarone (M12), no gene assigned.
- Amiodarone Glucuronide (M16) [extracellular space] → Amiodarone Glucuronide (M16) [cytosol]. transport of D-Glucuronate Amiodarone Glucuronide (M16), encoded by 765082.3.1730_58.peg.
- Amiodarone [cytosol] → Amiodarone [extracellular space]. beta-glucuronidase reaction product export Amiodarone, no gene assigned.
- Amantadine M6 Glucuronide [extracellular space] → Amantadine M6 Glucuronide [cytosol]. transport of D-Glucuronate Amantadine M6 Glucuronide, encoded by 765082.3.1730_58.peg.
- Oxidation Product Of M3 M6 [cytosol] → Oxidation Product Of M3 M6 [extracellular space]. beta-glucuronidase reaction product export Oxidation Product Of M3 M6, no gene assigned.
- 4-Aminobenzoylglycine Glucuronide [extracellular space] → 4-Aminobenzoylglycine Glucuronide [cytosol]. transport of D-Glucuronate 4-Aminobenzoylglycine Glucuronide, encoded by 765082.3.1730_58.peg.
- 4-Aminobenzoylglycine [cytosol] → 4-Aminobenzoylglycine [extracellular space]. beta-glucuronidase reaction product export 4-Aminobenzoylglycine, no gene assigned.
- Arbutin [extracellular space] + Phosphoenolpyruvate [cytosol] → Arbutin 6-phosphate [cytosol] + Pyruvate [cytosol]. arbutin transport via PEP:Pyr PTS, encoded by unknown gene and HMPREF9580_RS01350 and HMPREF9580_RS04840 and HMPREF9580_RS04840 and HMPREF9580_RS04840.
- D-Arabinose [extracellular space] + ATP [cytosol] + H2O [cytosol] → ADP [cytosol] + D-Arabinose [cytosol] + H+ [cytosol] + phosphate [cytosol]. L-arabinose transport via ABC system, no gene assigned.
- L-asparagine [extracellular space] + H+ [extracellular space] ⇌ L-asparagine [cytosol] + H+ [cytosol]. L-asparagine reversible transport via proton symport, no gene assigned.
- atorvastatin-acid [cytosol] → atorvastatin-acid [extracellular space]. beta-glucuronidase reaction product export atorvastatin-acid, no gene assigned.
- atorvastatin-acyl-glucuronide / G2 [extracellular space] → atorvastatin-acyl-glucuronide / G2 [cytosol]. transport of D-Glucuronate atorvastatin-acyl-glucuronide / G2, encoded by 765082.3.1730_58.peg.
- atorvastatin-ether-glucuronide -G1 [extracellular space] → atorvastatin-ether-glucuronide -G1 [cytosol]. transport of D-Glucuronate atorvastatin-ether-glucuronide -G1, encoded by 765082.3.1730_58.peg.
- atorvastatin-lactone-ether-glucuronide / G3 [extracellular space] → atorvastatin-lactone-ether-glucuronide / G3 [cytosol]. transport of D-Glucuronate atorvastatin-lactone-ether-glucuronide / G3, encoded by 765082.3.1730_58.peg.
- atorvastatin-lactone [cytosol] → atorvastatin-lactone [extracellular space]. beta-glucuronidase reaction product export atorvastatin-lactone, no gene assigned.
- Bis-(P-Hydroxy-Phenyl)-Pyridyl-2-Methane Glucuronide [extracellular space] → Bis-(P-Hydroxy-Phenyl)-Pyridyl-2-Methane Glucuronide [cytosol]. transport of D-Glucuronate Bis-(P-Hydroxy-Phenyl)-Pyridyl-2-Methane Glucuronide, encoded by 765082.3.1730_58.peg.
- (Bis-(P-Hydroxyphenyl)-Pyridyl-2-Methane [cytosol] → (Bis-(P-Hydroxyphenyl)-Pyridyl-2-Methane [extracellular space]. beta-glucuronidase reaction product export (Bis-(P-Hydroxyphenyl)-Pyridyl-2-Methane, no gene assigned.
- BILR 355 [cytosol] → BILR 355 [extracellular space]. beta-glucuronidase reaction product export BILR 355, no gene assigned.
- BILR M10 [extracellular space] → BILR M10 [cytosol]. transport of D-Glucuronate BILR M10, encoded by 765082.3.1730_58.peg.
- BILR M12 [extracellular space] → BILR M12 [cytosol]. transport of D-Glucuronate BILR M12, encoded by 765082.3.1730_58.peg.
- BILR M14 [cytosol] → BILR M14 [extracellular space]. beta-glucuronidase reaction product export BILR M14, no gene assigned.
- BILR M15 [extracellular space] → BILR M15 [cytosol]. transport of D-Glucuronate BILR M15, encoded by 765082.3.1730_58.peg.
- BILR M16 [extracellular space] → BILR M16 [cytosol]. transport of D-Glucuronate BILR M16, encoded by 765082.3.1730_58.peg.
- BILR M7 [cytosol] → BILR M7 [extracellular space]. beta-glucuronidase reaction product export BILR M7, no gene assigned.
- Bosentan Glucuronide [extracellular space] → Bosentan Glucuronide [cytosol]. transport of D-Glucuronate Bosentan Glucuronide, encoded by 765082.3.1730_58.peg.
- Bosentan [cytosol] → Bosentan [extracellular space]. beta-glucuronidase reaction product export Bosentan, no gene assigned.
- ATP [cytosol] + Biotin [extracellular space] + H2O [cytosol] → ADP [cytosol] + Biotin [cytosol] + H+ [cytosol] + phosphate [cytosol]. Biotin transport via ABC system, encoded by 765082.3.1665_18.peg.
- Benzoic Acid Glucuronide [extracellular space] → Benzoic Acid Glucuronide [cytosol]. transport of D-Glucuronate Benzoic acid glucuronide, encoded by 765082.3.1730_58.peg.
- benzoate [cytosol] → benzoate [extracellular space]. beta-glucuronidase reaction product export Benzoate, no gene assigned.
- S-carboxy ibuprofen glucuronide [extracellular space] → S-carboxy ibuprofen glucuronide [cytosol]. Transport of D-Glucuronate (in),S-carboxy ibuprofen glucuronide, encoded by 765082.3.1730_58.peg.
- S-carboxy ibuprofen [cytosol] → S-carboxy ibuprofen [extracellular space]. beta-glucuronidase reaction product export,S-carboxy ibuprofen, no gene assigned.
- calcium(2+) [extracellular space] + H+ [cytosol] → calcium(2+) [cytosol] + H+ [extracellular space]. Calcium transport via proton antiport, irreversible, no gene assigned.
- ATP [cytosol] + Cob(I)alamin [extracellular space] + H2O [cytosol] → ADP [cytosol] + Cob(I)alamin [cytosol] + H+ [cytosol] + phosphate [cytosol]. Cob(1)alamin transport via ABC system (EC 3.6.3.33), encoded by unknown gene and HMPREF9580_RS02510 and unknown gene and HMPREF9580_RS02515.
- ATP [cytosol] + Cob(II)alamin [extracellular space] + H2O [cytosol] → ADP [cytosol] + Cob(II)alamin [cytosol] + H+ [cytosol] + phosphate [cytosol]. Cob(II)alamin transport via ABC system, encoded by HMPREF9580_RS02515 and unknown gene and HMPREF9580_RS02510.
- Carbamazepine Glucuronide [extracellular space] → Carbamazepine Glucuronide [cytosol]. transport of D-Glucuronate Carbamazepine Glucuronide, encoded by 765082.3.1730_58.peg.
- Carbamazepine [cytosol] → Carbamazepine [extracellular space]. beta-glucuronidase reaction product export Carbamazepine, no gene assigned.
- ATP [cytosol] + Cadmium [cytosol] + H2O [cytosol] → ADP [cytosol] + Cadmium [extracellular space] + H+ [cytosol] + phosphate [cytosol]. cadmium transport out via ABC system (EC 3.6.3.3, 3.6.3.46), encoded by HMPREF9580_RS08035 or HMPREF9580_RS10185.
- Cadmium [cytosol] + H+ [extracellular space] + potassium [extracellular space] ⇌ Cadmium [extracellular space] + H+ [cytosol] + potassium [cytosol]. cadmium transport out via antiport, reversible, encoded by HMPREF9580_RS04250.
- potassium [extracellular space] ⇌ potassium [cytosol]. potassium transport via uniport reversible (facilitated diffusion), no gene assigned.
- H+ [extracellular space] + potassium [cytosol] → H+ [cytosol] + potassium [extracellular space]. potassium proton antiporter irreversible, encoded by HMPREF9580_RS05110 or HMPREF9580_RS05115.
- ATP [cytosol] + H2O [cytosol] + potassium [extracellular space] → ADP [cytosol] + H+ [extracellular space] + potassium [cytosol] + phosphate [cytosol]. H+/K+ Gastric/Non-Gastric P-ATPase And ABC ATPase (EC 3.6.3.10, 3.6.3.12), encoded by HMPREF9580_RS02465 or HMPREF9580_RS02470 or HMPREF9580_RS02460.
- H+ [extracellular space] + potassium [extracellular space] + Zinc [cytosol] ⇌ H+ [cytosol] + potassium [cytosol] + Zinc [extracellular space]. Zinc transport out via antiport, encoded by HMPREF9580_RS04250.
- ATP [cytosol] + H2O [cytosol] + Zinc [extracellular space] → ADP [cytosol] + H+ [cytosol] + phosphate [cytosol] + Zinc [cytosol]. zinc transport via ABC system (EC 3.6.3.5), encoded by HMPREF9580_RS08390 and (HMPREF9580_RS08380 or HMPREF9580_RS07455) and HMPREF9580_RS08400.
- CD6168 Glucuronide [extracellular space] → CD6168 Glucuronide [cytosol]. transport of D-Glucuronate CD6168 Glucuronide, encoded by 765082.3.1730_58.peg.
- CD6168 [cytosol] → CD6168 [extracellular space]. beta-glucuronidase reaction product export CD6168, no gene assigned.
- cellobiose [extracellular space] + Phosphoenolpyruvate [cytosol] → 6-Phospho-beta-D-glucosyl-(1,4)-D-glucose [cytosol] + Pyruvate [cytosol]. cellobiose transport via PEPPyr PTS, encoded by HMPREF9580_RS04650 and HMPREF9580_RS04655.
- ATP [cytosol] + L-cysteinylglycine [extracellular space] + H2O [cytosol] → ADP [cytosol] + L-cysteinylglycine [cytosol] + H+ [cytosol] + phosphate [cytosol]. L-cysteinylglycine transport via ABC system, encoded by HMPREF9580_RS09465 or (HMPREF9580_RS04025 or HMPREF9580_RS09460) or HMPREF9580_RS07640 or HMPREF9580_RS09445.
- Chloramphenicol 3-Glucuronide [extracellular space] → Chloramphenicol 3-Glucuronide [cytosol]. transport of D-Glucuronate Chloramphenicol 3-Glucuronide, encoded by 765082.3.1730_58.peg.
- Chloramphenicol [cytosol] → Chloramphenicol [extracellular space]. beta-glucuronidase reaction product export Chloramphenicol, no gene assigned.
- Carboxycelecoxib Glucuronide [extracellular space] → Carboxycelecoxib Glucuronide [cytosol]. transport of D-Glucuronate Carboxycelecoxib Glucuronide, encoded by 765082.3.1730_58.peg.
- Carboxycelecoxib [cytosol] → Carboxycelecoxib [extracellular space]. beta-glucuronidase reaction product export Carboxycelecoxib, no gene assigned.
- Celecoxib Glucuronide [extracellular space] → Celecoxib Glucuronide [cytosol]. transport of D-Glucuronate Celecoxib Glucuronide, encoded by 765082.3.1730_58.peg.
- Celecoxib [cytosol] → Celecoxib [extracellular space]. beta-glucuronidase reaction product export Celecoxib, no gene assigned.
- Clopidogrel Carboxylic Acid [cytosol] → Clopidogrel Carboxylic Acid [extracellular space]. beta-glucuronidase reaction product export Clopidogrel Carboxylic Acid, no gene assigned.
- Clopidogrel Acyl-Beta-D-Glucuronide [extracellular space] → Clopidogrel Acyl-Beta-D-Glucuronide [cytosol]. transport of D-Glucuronate Clopidogrel Acyl-Beta-D-Glucuronide, encoded by 765082.3.1730_58.peg.
- CO2 [extracellular space] ⇌ CO2 [cytosol]. CO2 Transporter via Diffusion, no gene assigned.
- Co2+ [cytosol] ⇌ Co2+ [extracellular space]. cobalt transport in/out via permease (no H+), encoded by HMPREF9580_RS11135.
- cerivastatin-M1 [cytosol] → cerivastatin-M1 [extracellular space]. beta-glucuronidase reaction product export cerivastatin-M1, no gene assigned.
- cerivastatin-M23 [cytosol] → cerivastatin-M23 [extracellular space]. beta-glucuronidase reaction product export cerivastatin-M23, no gene assigned.
- cytosine [extracellular space] + H+ [extracellular space] ⇌ cytosine [cytosol] + H+ [cytosol]. cytosine transport inout via proton symporter, encoded by (unknown gene and WP_002541471.1) or (HMPREF9580_RS08370 or HMPREF9580_RS10020).
- cerivastatin-M1-glucuronide [extracellular space] → cerivastatin-M1-glucuronide [cytosol]. transport of D-Glucuronate cerivastatin-M1-glucuronide, encoded by 765082.3.1730_58.peg.